A KEGG organism pathway
Organism: Aliarcobacter butzleri ED-1 (Prokaryotes > Bacteria > Campylobacterota > Aliarcobacter)
The steps and any description are KEGG's general ones. This genome's genes are matched to them by orthology.

Reactions
- L-Glutamate <=> Ammonia + 2-Oxoglutarate. L-Glutamate + NADP+ + H2O <=> 2-Oxoglutarate + Ammonia + NADPH + H+ (R00248, EC 1.4.1.13, 1.4.1.4). Catalysed by glutamate dehydrogenase (NADP+): ABED_0270; glutamate synthase (NADPH) large chain: ABED_1660; glutamate synthase (NADPH) small chain: ABED_1659.
- L-Glutamine + 2-Oxoglutarate => L-Glutamate. 2 L-Glutamate + NADP+ <=> L-Glutamine + 2-Oxoglutarate + NADPH + H+ (R00114, EC 1.4.1.13). Catalysed by glutamate synthase (NADPH) large chain: ABED_1660; glutamate synthase (NADPH) small chain: ABED_1659.
- L-Glutamate => L-Glutamine. ATP + L-Glutamate + Ammonia <=> ADP + Orthophosphate + L-Glutamine (R00253, EC 6.3.1.2). Catalysed by glutamine synthetase: ABED_1719.
- L-Glutamine => Ammonia + L-Glutamate. L-Glutamine + H2O <=> L-Glutamate + Ammonia (R00256, EC 3.5.1.2, 6.3.5.5). Catalysed by carbamoyl-phosphate synthase large subunit: ABED_1280; carbamoyl-phosphate synthase small subunit: ABED_0121; phosphoribosylformylglycinamidine synthase subunit PurQ / glutaminase: ABED_1918.
- L-Glutamine => Carbamoyl phosphate. 2 ATP + L-Glutamine + HCO3- + H2O <=> 2 ADP + Orthophosphate + L-Glutamate + Carbamoyl phosphate (R00575, EC 6.3.5.5). Catalysed by carbamoyl-phosphate synthase large subunit: ABED_1280; carbamoyl-phosphate synthase small subunit: ABED_0121.
- 2-Oxoglutaramate => 2-Oxoglutarate. 2-Oxoglutaramate + H2O <=> 2-Oxoglutarate + Ammonia (R00269, EC 3.5.1.3). Catalysed by omega-amidase: ABED_1602.
- L-Glutamine => D-Glucosamine 6-phosphate. L-Glutamine + D-Fructose 6-phosphate <=> L-Glutamate + D-Glucosamine 6-phosphate (R00768, EC 2.6.1.16). Catalysed by glutamine---fructose-6-phosphate transaminase (isomerizing): ABED_0419.
- L-Glutamine => 5-Phosphoribosylamine. 5-Phosphoribosylamine + Diphosphate + L-Glutamate <=> L-Glutamine + 5-Phospho-alpha-D-ribose 1-diphosphate + H2O (R01072, EC 2.4.2.14). Catalysed by amidophosphoribosyltransferase: ABED_1894.
- 2-Oxosuccinamate => Oxaloacetate. 2-Oxosuccinamate + H2O <=> Oxaloacetate + Ammonia (R00348, EC 3.5.1.3). Catalysed by omega-amidase: ABED_1602.
- L-Aspartate <=> Oxaloacetate. L-Aspartate + 2-Oxoglutarate <=> Oxaloacetate + L-Glutamate (R00355, EC 2.6.1.1). Catalysed by aspartate aminotransferase: ABED_0873.
- L-Aspartate => Oxaloacetate. L-Aspartate + H2O + Oxygen <=> Oxaloacetate + Ammonia + Hydrogen peroxide (R00357, EC 1.4.3.16). Catalysed by L-aspartate oxidase: ABED_0870.
- L-Asparagine => L-Aspartate. L-Asparagine + H2O <=> L-Aspartate + Ammonia (R00485, EC 3.5.1.1). Catalysed by L-asparaginase: ABED_1468.
- L-Aspartate => Fumarate. L-Aspartate <=> Fumarate + Ammonia (R00490, EC 4.3.1.1). Catalysed by aspartate ammonia-lyase: ABED_1469.
- L-Aspartate <=> L-Asparagine. ATP + L-Aspartate + L-Glutamine + H2O <=> AMP + Diphosphate + L-Asparagine + L-Glutamate (R00578, EC 6.3.5.4). Catalysed by asparagine synthase (glutamine-hydrolysing): ABED_0045.
- L-Aspartate => N6-(1,2-Dicarboxyethyl)-AMP. GTP + IMP + L-Aspartate <=> GDP + Orthophosphate + N6-(1,2-Dicarboxyethyl)-AMP (R01135, EC 6.3.4.4). Catalysed by adenylosuccinate synthase: ABED_0123.
- N6-(1,2-Dicarboxyethyl)-AMP => Fumarate. N6-(1,2-Dicarboxyethyl)-AMP <=> Fumarate + AMP (R01083, EC 4.3.2.2). Catalysed by adenylosuccinate lyase: ABED_0019.
- L-Aspartate => N-Carbamoyl-L-aspartate. Carbamoyl phosphate + L-Aspartate <=> Orthophosphate + N-Carbamoyl-L-aspartate (R01397, EC 2.1.3.2). Catalysed by aspartate carbamoyltransferase catalytic subunit: ABED_0244.
- L-Aspartate => N-(L-Arginino)succinate. ATP + L-Citrulline + L-Aspartate <=> AMP + Diphosphate + N-(L-Arginino)succinate (R01954, EC 6.3.4.5). Catalysed by argininosuccinate synthase: ABED_1194.
- N-(L-Arginino)succinate => Fumarate. N-(L-Arginino)succinate <=> Fumarate + L-Arginine (R01086, EC 4.3.2.1). Catalysed by argininosuccinate lyase: ABED_0572.

Name of this pathway: Alanine, aspartate and glutamate metabolism - Aliarcobacter butzleri ED-1
KEGG pathway abt00250
Class: Metabolism > Amino acid metabolism
